One subsystem of blankName (saracardoso/Metabolic_Models), a genome-scale metabolic model of Homo sapiens: 73 reactions and 75 genes.

reaction | equation | compartment | EC | gene rule | PMID
MAR04030 | ADP + CTP <-> ATP + CDP | mitochondria | 2.7.4.6 | NME1-NME2 or NME3 or NME4 or NME5 or NME7 or NME6 or NME1 or NME2 | 132087
MAR04670 | ADP + dCTP -> ATP + dCDP | cytosol | 2.7.4.6 | NME1-NME2 or NME3 or NME4 or NME5 or NME7 or NME6 or NME1 or NME2 | 11768308, 2546816, 2832402 Closed in the default model.
MAR04512 | ADP + dCDP <-> ATP + dCMP | cytosol | 2.7.4.14 | CMPK1 | 10462544, 11912132
MAR04510 | dCMP + H2O -> deoxycytidine + Pi | cytosol | 3.1.3.5 | ACP3 or NT5C2 or NT5C1A or NT5C3A or NT5C or NT5E or NT5C3B or RBAK or NT5C1B or NT5M or NT5C1B-RDH14 | 11690631, 17405878, 6284244, 7999131 Closed in the default model.
MAR04513 | ATP + deoxycytidine -> ADP + dCMP + H+ | cytosol | 2.7.1.74 | DCK | 12036920, 1657002, 213049, 8399394, 9342341, 9593124
MAR04514 | deoxycytidine + H2O -> deoxyuridine + NH3 | cytosol | 3.5.4.14 | AICDA or CDA | - Closed in the default model.
MAR06623 | deoxyuridine + dGTP -> dGDP + dUMP + H+ | cytosol | 2.7.1.21 | TK1 | 11812127 Closed in the default model.
MAR04642 | dUMP + H2O -> deoxyuridine + Pi | cytosol | 3.1.3.- | NT5C or NT5M | -
MAR04644 | 5,10-methylene-THF + dUMP <-> dihydrofolate + dTMP | cytosol | 2.1.1.45 | TYMS | 15375535, 15992031, 34155, 3567221, 8621617
MAR04056 | dTMP + H2O -> Pi + thymidine | cytosol | 3.1.3.5, 3.1.3.35 | ACP3 or NT5C2 or NT5C1A or NT5C3A or NT5C or NT5E or NT5C3B or RBAK or NT5C1B or NT5M or NT5C1B-RDH14 | 14235544, 15262124, 15990964 Closed in the default model.
MAR04637 | ADP + dTDP <-> ATP + dTMP | cytosol | 2.7.4.12, 2.7.4.9 | DTYMK | 8845311
MAR04675 | ATP + dUDP -> ADP + dUTP | mitochondria | 2.7.4.6 | NME1-NME2 or NME3 or NME4 or NME5 or NME7 or NME6 or NME1 or NME2 | 132087 Closed in the default model.
MAR04643 | dUTP + H2O -> dUMP + H+ + PPi | mitochondria | 3.6.1.23, 3.6.1.19 | ITPA or DUT | 8631816
MAR06621 | dUTP + H2O + oxidized thioredoxin <-> thioredoxin + UTP | mitochondria | 1.17.4.1 | (RRM2B and TXN2 and RRM1 and RRM2) or (RRM2B and TXN and RRM1 and RRM2) | 6997299, 8483833
Ribonucleoside-Diphosphate Reductase | thioredoxin + UTP <-> dUTP + H2O + oxidized thioredoxin | mitochondria | 1.17.4.1 | - | 6997299, 8483833
MAR06615 | dADP + dTTP -> dATP + dTDP | mitochondria | 2.7.4.6 | NME1-NME2 or NME3 or NME4 or NME5 or NME7 or NME6 or NME1 or NME2 | 3026468 Closed in the default model.
MAR06612 | dADP + dTDP <-> dATP + dTMP | mitochondria | 2.7.4.9 | DTYMK | 8024690
MAR04484 | dTMP + H2O -> Pi + thymidine | mitochondria | 3.1.3.5, 3.1.3.35 | ACP3 or NT5C2 or NT5C1A or NT5C3A or NT5C or NT5E or NT5C3B or RBAK or NT5C1B or NT5M or NT5C1B-RDH14 | 14235544, 15262124, 15990964
DTMP Kinase in Mitochondria | ATP + dTMP -> ADP + dTDP | mitochondria | - | DTYMK | 17403938
MAR06616 | dADP + dTTP -> dATP + dTDP | nucleus | 2.7.4.6 | NME1-NME2 or NME3 or NME4 or NME5 or NME7 or NME6 or NME1 or NME2 | 3026468 Closed in the default model.
MAR03793 | 2-methyl-3-oxopropanoate + alanine <-> D-3-amino-isobutanoate + pyruvate | mitochondria | 2.6.1.40 | AGXT2 | 5773299
MAR03931 | H+ + NADPH + oxidized thioredoxin -> NADP+ + thioredoxin | cytosol | 1.8.1.9 | TXNRD2 or TXNRD3 or TXNRD1 | 10462449, 11060283, 15110392
MAR04008 | ADP + UDP <-> ATP + UMP | cytosol | 2.7.4.14, 2.7.4.4 | CMPK1 | 10462544, 11912132, 132087, 7581800, 8867780
MAR03970 | H2O + UMP -> Pi + uridine | cytosol | 3.1.3.5 | NT5C2 or NT5C1A or NT5C3A or NT5C or NT5E or NT5C3B or NT5C1B or NT5M or NT5C1B-RDH14 | -
MAR03969 | ITP + uridine -> H+ + IDP + UMP | cytosol | 2.7.1.48 | UCK1 or UCK2 | - Closed in the default model.
MAR04579 | Pi + uridine <-> ribose-1-phosphate + uracil | cytosol | 2.4.2.3 | UPP2 or UPP1 | 8339277
MAR04343 | PRPP + uracil -> PPi + UMP | cytosol | 2.4.2.9 | UPRT | - Closed in the default model.
MAR05299 | ATP + uridine -> ADP + H+ + UMP | cytosol | 2.7.1.48 | UCK1 or UCK2 or UCKL1 | 11306702, 9923963 Closed in the default model.
MAR05352 | dUTP + uridine -> dUDP + H+ + UMP | cytosol | 2.7.1.48 | UCK1 or UCK2 or UCKL1 | 11306702, 11494055, 64250, 9923963 Closed in the default model.
MAR04673 | ADP + dUTP <-> ATP + dUDP | cytosol | 2.7.4.6 | NME1-NME2 or NME3 or NME4 or NME5 or NME7 or NME6 or NME1 or NME2 | 132087
MAR04034 | 2 ATP + glutamine + H2O + HCO3- -> 2 ADP + carbamoyl-phosphate + glutamate + 2 H+ + Pi | cytosol | 6.3.5.5 | CAD | 2472341, 29209, 8089153
MAR04050 | H+ + N-carbamoyl-L-aspartate + Pi <-> aspartate + carbamoyl-phosphate | cytosol | 2.1.3.2 | CAD | 13319326, 29209
MAR04036 | H+ + orotidine-5-phosphate -> CO2 + UMP | cytosol | 4.1.1.23 | UMPS | 856170, 8631878, 9042911 Closed in the default model.
MAR04059 | H2O + UDP -> H+ + Pi + UMP | endoplasmic reticulum | 3.6.1.5, 3.6.1.6 | ENTPD2 or ENTPD1 or ENTPD3 or CANT1 or ENTPD5 or ENTPD8 or ENTPD4 or ENTPD6 | 10858452
MAR04060 | H2O + UDP -> H+ + Pi + UMP | extracellular | 3.6.1.5, 3.6.1.6 | ENTPD2 or ENTPD1 or ENTPD3 or CANT1 or ENTPD5 or ENTPD8 or ENTPD4 or ENTPD6 | 10858452 Closed in the default model.
MAR04127 | H2O + UDP-glucose -> glucose-1-phosphate + 2 H+ + UMP | cytosol | 3.6.1.8, 3.6.1.9, 3.6.1.45 | ENPP3 or NUDT14 or ENPP1 | 11579996, 11946484, 12429023, 12846830, 1315502, 2822037, 2848456, 3001038, 4403504, 7532398, 7860751, 8001561 Closed in the default model.
MAR04177 | CMP + H2O -> cytidine + Pi | cytosol | 3.1.3.5 | ACP3 or NT5C2 or NT5C1A or NT5C3A or NT5C or NT5E or NT5C3B or RBAK or NT5C1B or NT5M or NT5C1B-RDH14 | 7479738 Closed in the default model.
MAR04182 | cytidine + GTP -> CMP + GDP + H+ | cytosol | 2.7.1.- | FAM20B or FN3KRP or NOL9 or FN3K or FGGY | - Closed in the default model.
MAR04580 | cytidine + H2O -> NH3 + uridine | cytosol | 3.5.4.5 | AICDA or CDA or APOBEC4 | 17066440, 17560270, 17640070, 17672864, 18306229 Closed in the default model.
MAR04676 | cytidine + dUTP -> CMP + dUDP + H+ | cytosol | 2.7.1.48 | UCK1 or UCK2 or UCKL1 | 11306702, 9923963 Closed in the default model.
MAR04179 | CMP + H2O -> cytidine + Pi | extracellular | 3.1.3.5 | ACP3 or NT5C2 or NT5C1A or NT5C3A or NT5C or NT5E or NT5C3B or RBAK or NT5C1B or NT5M or NT5C1B-RDH14 | 7479738
MAR04192 | CTP + H2O -> CDP + H+ + Pi | extracellular | 3.6.1.5 | ENTPD1 or ENTPD3 or ENTPD8 | 15652174, 16752921, 17095758
MAR04183 | CDP + H2O -> CMP + H+ + Pi | extracellular | 3.6.1.5 | ENTPD1 or ENTPD3 or ENTPD8 | 15652174, 16752921, 17095758 Closed in the default model.
MAR04210 | H+ + PEP + UDP -> pyruvate + UTP | cytosol | 2.7.1.40 | PKM or PKLR | 1009117, 7154942
MAR06627 | dTDP + H+ + PEP <-> dTTP + pyruvate | cytosol | 2.7.1.40 | PKM or PKLR | 8967971, 10585400
MAR06614 | dADP + dTTP -> dATP + dTDP | cytosol | 2.7.4.6 | NME1-NME2 or NME3 or NME4 or NME5 or NME7 or NME6 or NME1 or NME2 | 3026468 Closed in the default model.
MAR04635 | ADP + dTTP -> ATP + dTDP | cytosol | 2.7.4.6 | NME1-NME2 or NME3 or NME4 or NME5 or NME7 or NME6 or NME1 or NME2 | 132087 Closed in the default model.
MAR04006 | ADP + UTP -> ATP + UDP | cytosol | 2.7.4.6 | NME1-NME2 or NME3 or NME4 or NME5 or NME7 or NME6 or NME1 or NME2 | 132087 Closed in the default model.
MAR04032 | ATP + NH3 + UTP -> ADP + CTP + H+ + Pi | cytosol | 6.3.4.2 | CTPS2 or CTPS1 | 10064135, 7695960, 8365402, 932036
MAR04028 | ADP + CTP -> ATP + CDP | cytosol | 2.7.4.6 | NME1-NME2 or NME3 or NME4 or NME5 or NME7 or NME6 or NME1 or NME2 | 132087 Closed in the default model.
MAR04194 | ATP + glutamine + H2O + UTP -> ADP + CTP + glutamate + 2 H+ + Pi | cytosol | 6.3.4.2 | CTPS2 or CTPS1 | 16820675, 932036 Closed in the default model.
MAR04211 | H2O + UTP -> H+ + PPi + UMP | extracellular | 3.6.1.19 | ITPA | 15652174, 16752921, 17095758
MAR04345 | 5,6-Dihydrouracil + NADP+ -> H+ + NADPH + uracil | cytosol | 1.3.1.2 | DPYD | 15450176, 8429016 Closed in the default model.
MAR04346 | 5,6-Dihydrouracil + H2O -> 3-ureidopropionate + H+ | cytosol | 3.5.2.2 | DPYSL2 or DPYSL3 or DPYS | 2827580 Closed in the default model.
MAR04470 | H+ + NADH + thymine -> dihydrothymine + NAD+ | cytosol | 1.3.1.2 | DPYD | 1260500, 8615641 Closed in the default model.
MAR04736 | dihydrothymine + H2O -> 3-ureidoisobutyrate + H+ | cytosol | 3.5.2.2 | DPYS | 17065093 Closed in the default model.
MAR04819 | 3-ureidoisobutyrate + H+ + H2O -> CO2 + D-3-amino-isobutanoate + NH3 | cytosol | 3.5.1.6 | UPB1 | 10542323, 3678231 Closed in the default model.
Beta-Ureidopropionase (D-3-Amino-Isobutanoate Forming) | 3-ureidoisobutyrate + 2 H+ + H2O -> CO2 + D-3-amino-isobutanoate + NH4+ | cytosol | 3.5.1.6 | UPB1 | 11508704, 5773299 Closed in the default model.
MAR04471 | H+ + NADH + thymine -> dihydrothymine + NAD+ | mitochondria | 1.3.1.2 | DPYD | 1260500, 8615641 Closed in the default model.
MAR04472 | H+ + NADPH + thymine -> dihydrothymine + NADP+ | cytosol | 1.3.1.2 | DPYD | 15450176 Closed in the default model.
MAR04485 | 2-deoxy-D-ribose-1-phosphate + thymine -> Pi + thymidine | cytosol | 2.4.2.1, 2.4.2.4 | TYMP or PNP | 15262124, 15990964 Closed in the default model.
MAR04577 | orotidine-5-phosphate + PPi -> orotate + PRPP | cytosol | 2.4.2.10 | UMPS | 6338005 Closed in the default model.
MAR04575 | (S)-dihydroorotate [cytosol] + ubiquinone [mitochondria] <-> orotate [cytosol] + ubiquinol [mitochondria] | several | 1.3.5.2, 1.3.1.14 | DHODH | 184741, 199900, 216313, 2540819, 3733756, 6186531, 7196415, 8925840, 9179295
MAR04608 | (S)-dihydroorotate + H2O <-> H+ + N-carbamoyl-L-aspartate | cytosol | 3.5.2.3 | CAD | 2903106, 4831620
MAR04672 | dCTP + H2O -> dUTP + NH3 | cytosol | 3.5.4.13 | - | - Closed in the default model.
DUTP Diphosphatase | dUTP + H2O -> dUMP + H+ + PPi | cytosol | - | - | - Closed in the default model.
MAR06622 | thioredoxin + UTP -> dUTP + H2O + oxidized thioredoxin | nucleus | 1.17.4.1 | (RRM2B and TXN2 and RRM1 and RRM2) or (RRM2B and TXN and RRM1 and RRM2) | 6997299, 8483833
MAR06624 | deoxyuridine + dGTP -> dGDP + dUMP + H+ | mitochondria | 2.7.1.21 | TK2 | 11812127
MAR08072 | 2-deoxy-D-ribose-1-phosphate + H2O -> deoxyribose + Pi | cytosol | - | - | -
MAR08637 | cytosine + H2O -> NH3 + uracil | cytosol | - | - | -
2-Deoxyguanosine 5-Triphosphate Pyrophosphohydrolase | H2O + dGTP <-> H+ + PPi + dGMP | extracellular | 3.6.1.19 | ITPA | 15652174, 16752921, 17095758
DTTP Nucleotidohydrolase | H2O + dTTP -> H+ + Pi + dTDP | extracellular | 3.6.1.39 | ENTPD1 or ENTPD3 or ENTPD8 | 1320895, 6097526, 6297538 Closed in the default model.
DTDP Diphosphohydrolase | H2O + dTDP -> H+ + Pi + dTMP | extracellular | 3.6.1.5 | ENTPD1 or ENTPD3 or ENTPD8 | 15652174, 16752921, 17095758 Closed in the default model.

Genes: NME1-NME2, NME3, NME4, NME5, NME7, NME6, NME1, NME2, AGXT2, TXNRD2, TXNRD3, TXNRD1, UCK1, UCK2, NT5C2, NT5C1A, NT5C3A, NT5C, NT5E, NT5C3B, NT5C1B, NT5M, NT5C1B-RDH14, CMPK1, CTPS2, CTPS1, CAD, UMPS, ACP3, RBAK, ENTPD2, ENTPD1, ENTPD3, CANT1, ENTPD5, ENTPD8, ENTPD4, ENTPD6, ENPP3, NUDT14, ENPP1, FAM20B, FN3KRP, NOL9, FN3K, FGGY, PKM, PKLR, ITPA, UPRT, DPYD, DPYSL2, DPYSL3, DPYS, TYMP, PNP, DCK, AICDA, CDA, UPP2, UPP1, APOBEC4, DHODH, DTYMK, DUT, TYMS, UCKL1, UPB1, RRM2B, TXN2, RRM1, RRM2, TXN, TK1, TK2

Subsystem: Pyrimidine metabolism